One subsystem of GCF_009874095.1 (pascalaldo/bigg_models_data), a genome-scale metabolic model of an organism or community that the file does not name: 3 reactions and 5 genes.
The model file names no subsystems; reactions are grouped by the subsystem or pathway that their identifiers have in BiGG, VMH, KEGG or MetaCyc, so a group may be only a fragment of its pathway.

reaction | equation | compartment | EC | gene rule | PMID
Acid phosphatase (FMN) | FMN C17H19N4O9P + H2O -> Phosphate + Riboflavin C17H20N4O6 | cytosol | 3.1.3.102, 3.1.3.2 | CLOINNGCF_009874095_08800 or CLOINNGCF_009874095_12010 or CLOINNGCF_009874095_12715 | -
GTP cyclohydrolase II | GTP + 3 H2O -> 2 5 Diamino 6 hydroxy 4 5 phosphoribosylamino pyrimidine + Formate + 2 H+ + Diphosphate | cytosol | - | CLOINNGCF_009874095_07780 | -
Diaminohydroxyphosphoribosylaminopyrimidine deaminase | 2 5 Diamino 6 hydroxy 4 5 phosphoribosylamino pyrimidine + H2O + H+ -> 5-Amino-6-(5'-phosphoribosylamino)uracil + Ammonium | cytosol | - | CLOINNGCF_009874095_07790 | -

Subsystem: Riboflavin metabolism